Phenylalanine metabolism in Prochlorococcus marinus (strain MIT 9211)
Subsystem of Path2Models BMID000000140380, a genome-scale metabolic model of Prochlorococcus marinus (strain MIT 9211). It holds 4 reactions and 2 genes.
The model assigns no subsystems; reactions are grouped by the KEGG pathway of their KEGG reaction, so a group may be only a fragment of its pathway. Arrows are two-way because the pipeline did not curate directions.

1. L-Phenylalanine:2-oxoglutarate aminotransferase (MNXR32168_i), EC 2.6.1.1, 2.6.1.24, 2.6.1.42, 2.6.1.5, 2.6.1.57, 2.6.1.58, 2.6.1.60, 2.6.1.7, 2.6.1.9
   2-oxoglutarate + L-phenylalanine <=> keto-phenylpyruvate + L-glutamate  (intracellular)
   Genes: P9211_02041 or P9211_07871

2. L-phenylalanine:NAD+ oxidoreductase (deaminating) (MNXR7121_i), EC 1.4.1.20, 1.4.1.9
   H2O + NAD(+) + L-phenylalanine <=> H(+) + NADH(2-) + NH4(+) + keto-phenylpyruvate  (intracellular)
   Genes: P9211_02041 or P9211_07871

3. L-Phenylalanine:oxygen oxidoreductase (deaminating) (MNXR10200_i), EC 1.4.3.2
   H2O + dioxygen + L-phenylalanine <=> NH4(+) + keto-phenylpyruvate + hydrogen peroxide  (intracellular)
   Genes: P9211_02041 or P9211_07871

4. L-phenylalanine:pyruvate aminotransferase (MNXR8072_i), EC 2.6.1.58
   pyruvate + L-phenylalanine <=> keto-phenylpyruvate + L-alanine zwitterion  (intracellular)
   Genes: P9211_02041 or P9211_07871